O-Antigen repeat unit biosynthesis - Bacillus thuringiensis serovar thuringiensis IS5056
KEGG pathway btht00542
Organism: Bacillus thuringiensis serovar thuringiensis IS5056 (Prokaryotes > Bacteria > Bacilli > Bacillus)
Projected from a reference pathway through KEGG orthologs, so not all of it need apply to this organism.
Only part of this genome's gene assignments is listed here.
Class: Metabolism > Glycan biosynthesis and metabolism

[Genes]
H175_ch5315: Undecaprenyl-phosphate N-acetylglucosaminyl 1-phosphate transferase [K02851; EC 2.7.8.33, 2.7.8.35]
